Cardiolipin Biosynthesis CL(15:0/a-17:0/18:0/i-22:0) (SMP0663147)

Organism: Rattus norvegicus
Category: Metabolite Pathway / Metabolic
Propagated by homology from SMP0222635

Summary:
Cardiolipin (CL) is an important component of the inner mitochondrial membrane where it constitutes about 20% of the total lipid composition. It is essential for the optimal function of numerous enzymes that are involved in mitochondrial energy metabolism (Wikipedia). Cardiolipin biosynthesis occurs mainly in the mitochondria, but there also exists an alternative synthesis route for CDP-diacylglycerol that takes place in the endoplasmic reticulum. This second route may supplement this pathway. All membrane-localized enzymes are coloured dark green in the image. First, dihydroxyacetone phosphate (or glycerone phosphate) from glycolysis is used by the cytosolic enzyme glycerol-3-phosphate dehydrogenase [NAD(+)] to synthesize sn-glycerol 3-phosphate. Second, the mitochondrial outer membrane enzyme glycerol-3-phosphate acyltransferase esterifies an acyl-group to the sn-1 position of sn-glycerol 3-phosphate to form 1-acyl-sn-glycerol 3-phosphate (lysophosphatidic acid or LPA). Third, the enzyme 1-acyl-sn-glycerol-3-phosphate acyltransferase converts LPA into phosphatidic acid (PA or 1,2-diacyl-sn-glycerol 3-phosphate) by esterifying an acyl-group to the sn-2 position of the glycerol backbone. PA is then transferred to the inner mitochondrial membrane to continue cardiolipin synthesis. Fourth, magnesium-dependent phosphatidate cytidylyltransferase catalyzes the conversion of PA into CDP-diacylglycerol. Fifth, CDP-diacylglycerol--glycerol-3-phosphate 3-phosphatidyltransferase synthesizes phosphatidylglycerophosphate (PGP). Sixth, phosphatidylglycerophosphatase and protein-tyrosine phosphatase dephosphorylates PGP to form phosphatidylglycerol (PG). Last, cardiolipin synthase catalyzes the synthesis of cardiolipin by transferring a phosphatidyl group from a second CDP-diacylglycerol to PG. It requires a divalent metal cation cofactor.

References:
PMID 15057822, PMID 22673903, PMID 15489334, PMID 15632090